Pyruvate metabolism - Sulfurospirillum diekertiae ACSTCE
KEGG pathway sult00620
Organism: Sulfurospirillum diekertiae ACSTCE (Prokaryotes > Bacteria > Campylobacterota > Sulfurospirillum)
Projected from a reference pathway through KEGG orthologs, so not all of it need apply to this organism.
Class: Metabolism > Carbohydrate metabolism

## Phosphate acetyltransferase-acetate kinase pathway, acetyl-CoA => acetate (module M00579, complete in this genome)
Step 1: Acetyl-CoA <=> Acetyl phosphate. Acetyl-CoA + Orthophosphate <=> CoA + Acetyl phosphate (R00230, EC 2.3.1.8). Catalysed by phosphate acetyltransferase: pta (FA592_13605).
Step 2: Acetyl phosphate <=> Acetate. ATP + Acetate <=> ADP + Acetyl phosphate (R00315, EC 2.7.2.1). Catalysed by acetate kinase: FA592_13610.

## Further reactions
- Pyruvate <=> Acetyl-CoA. 2 Reduced ferredoxin + Acetyl-CoA + CO2 + 2 H+ <=> 2 Oxidized ferredoxin + Pyruvate + CoA (R01196, EC 1.2.7.1, 1.2.7.11). Catalysed by 2-oxoglutarate/2-oxoacid ferredoxin oxidoreductase subunit alpha: FA592_13365; pyruvate-ferredoxin/flavodoxin oxidoreductase: nifJ (FA592_04490).
- Pyruvate <=> Acetyl-CoA. Pyruvate + CoA + Oxidized flavodoxin <=> Acetyl-CoA + CO2 + Reduced flavodoxin (R10866, EC 1.2.8.1). Catalysed by pyruvate-ferredoxin/flavodoxin oxidoreductase: nifJ.
- (S)-Malate <=> Pyruvate + CO2. (S)-Malate + NADP+ <=> Pyruvate + CO2 + NADPH + H+ (R00216, EC 1.1.1.40). Catalysed by malate dehydrogenase (oxaloacetate-decarboxylating)(NADP+): FA592_06695.
- Oxaloacetate <=> (S)-Malate. (S)-Malate + NAD+ <=> Oxaloacetate + NADH + H+ (R00342, EC 1.1.1.37). Catalysed by malate dehydrogenase: mdh (FA592_13345).
- Pyruvate <=> Phosphoenolpyruvate. ATP + Pyruvate + H2O <=> AMP + Phosphoenolpyruvate + Orthophosphate (R00199, EC 2.7.9.2). Catalysed by pyruvate, water dikinase: ppsA (FA592_00390).
- Phosphoenolpyruvate => Pyruvate. ATP + Pyruvate <=> ADP + Phosphoenolpyruvate (R00200, EC 2.7.1.40). Catalysed by pyruvate kinase: pyk (FA592_10100).
- Acetyl phosphate => Acetate. Acetyl phosphate + H2O <=> Acetate + Orthophosphate (R00317, EC 3.6.1.7). Catalysed by acylphosphatase: FA592_13595.
- Acetate <=> Acetyl adenylate. ATP + Acetate <=> Diphosphate + Acetyl adenylate (R00316, EC 6.2.1.1). Catalysed by acetyl-CoA synthetase: acs (FA592_02285).
- Acetyl adenylate <=> Acetyl-CoA. Acetyl adenylate + CoA <=> AMP + Acetyl-CoA (R00236, EC 6.2.1.1). Catalysed by acetyl-CoA synthetase: acs.
- Acetyl-CoA => (R)-2-Hydroxybutane-1,2,4-tricarboxylate. Acetyl-CoA + H2O + 2-Oxoglutarate <=> (R)-2-Hydroxybutane-1,2,4-tricarboxylate + CoA (R00271, EC 2.3.3.14). Catalysed by homocitrate synthase NifV: nifV (FA592_12340).
- Pyruvate => Oxaloacetate. ATP + Pyruvate + HCO3- <=> ADP + Orthophosphate + Oxaloacetate (R00344, EC 6.4.1.1). Catalysed by pyruvate carboxylase subunit A: FA592_04235; pyruvate carboxylase subunit B: FA592_10660.
- Pyruvate => Acetate. Pyruvate + Ubiquinone + H2O <=> Acetate + Ubiquinol + CO2 (R03145, EC 1.2.5.1). Catalysed by pyruvate dehydrogenase (quinone): poxB (FA592_00850).
- Acetyl-CoA => Malonyl-CoA. ATP + Acetyl-CoA + HCO3- <=> ADP + Orthophosphate + Malonyl-CoA (R00742, EC 6.4.1.2). Catalysed by acetyl-CoA carboxylase, biotin carboxylase subunit: FA592_06710; acetyl-CoA carboxylase carboxyl transferase subunit alpha: accA (FA592_04010); acetyl-CoA carboxylase carboxyl transferase subunit beta: FA592_10255; acetyl-CoA carboxylase biotin carboxyl carrier protein: accB (FA592_06715).
- Acetyl-CoA => alpha-Isopropylmalate. alpha-Isopropylmalate + CoA <=> Acetyl-CoA + 3-Methyl-2-oxobutanoic acid + H2O (R01213, EC 2.3.3.13). Catalysed by 2-isopropylmalate synthase: FA592_03695, FA592_11480.
- Oxaloacetate <=> Phosphoenolpyruvate. ATP + Oxaloacetate <=> ADP + Phosphoenolpyruvate + CO2 (R00341, EC 4.1.1.49). Catalysed by phosphoenolpyruvate carboxykinase (ATP): pckA (FA592_10665).
- Phosphoenolpyruvate => Pyruvate. Nucleoside triphosphate + Pyruvate <=> NDP + Phosphoenolpyruvate (R02320, EC 2.7.1.40). Catalysed by pyruvate kinase: pyk.
- (S)-Malate <=> Fumarate. (S)-Malate <=> Fumarate + H2O (R01082, EC 4.2.1.2). Catalysed by fumarate hydratase subunit alpha: FA592_00745; fumarate hydratase subunit beta: FA592_00740; fumarate hydratase, class II: fumC (FA592_13460).
- Fumarate => Succinate. Quinone + Succinate <=> Hydroquinone + Fumarate (R02164, EC 1.3.5.1). Catalysed by succinate dehydrogenase flavoprotein subunit: FA592_09560; succinate dehydrogenase iron-sulfur subunit: FA592_09565; succinate dehydrogenase subunit C: FA592_09555.
- (S)-Malate <=> Oxaloacetate. (S)-Malate + FAD <=> Oxaloacetate + FADH2 (R01257, EC 1.1.5.4). Catalysed by malate dehydrogenase (quinone): FA592_10065.
- (S)-Lactate <=> Pyruvate. (S)-Lactate + NAD+ <=> Pyruvate + NADH + H+ (R00703, EC 1.1.1.27). Catalysed by L-lactate dehydrogenase: FA592_09040.
- (S)-Lactate <=> (R)-Lactate (R01450, EC 5.1.2.1). Catalysed by lactate racemase: larA (FA592_00735).
- Acetaldehyde <=> Acetate. Acetaldehyde + NAD+ + H2O <=> Acetate + NADH + H+ (R00710, EC 1.2.1.3). Catalysed by aldehyde dehydrogenase (NAD+): FA592_08015.
- Acetaldehyde <=> Acetate. Acetaldehyde + NADP+ + H2O <=> Acetate + NADPH + H+ (R00711, EC 1.2.1.-). Catalysed by aldehyde dehydrogenase: FA592_06325.
- (R)-S-Lactoylglutathione => (R)-Lactate. (R)-S-Lactoylglutathione + H2O <=> Glutathione + (R)-Lactate (R01736, EC 3.1.2.6). Catalysed by hydroxyacylglutathione hydrolase: FA592_01060, FA592_07080.

## Compounds on the reference map, across all species
Pyruvate; Acetyl-CoA; Acetate; Oxaloacetate; Succinate; Formate; Thiamin diphosphate; Phosphoenolpyruvate; Malonyl-CoA; Acetaldehyde; Fumarate; (S)-Malate; (S)-Lactate; Acetyl phosphate; (R)-Lactate; Acetoacetyl-CoA; (S)-Lactaldehyde; Ethanol; Methylglyoxal; (R)-Lactaldehyde; (R)-2-Hydroxybutane-1,2,4-tricarboxylate; (R)-2-Ethylmalate; alpha-Isopropylmalate; Acetylenedicarboxylate; (R)-S-Lactoylglutathione; 2-Hydroxyethylenedicarboxylate; 2-(alpha-Hydroxyethyl)thiamine diphosphate; Acetyl adenylate; 2-Propylmalate; Enzyme N6-(lipoyl)lysine; Enzyme N6-(dihydrolipoyl)lysine; [Dihydrolipoyllysine-residue acetyltransferase] S-acetyldihydrolipoyllysine

## Modules complete in this genome
- Phosphate acetyltransferase-acetate kinase pathway, acetyl-CoA => acetate (M00579)
- Pyruvate oxidation, pyruvate => acetyl-CoA (M00307)

## Related pathways
- Glycolysis / Gluconeogenesis; Citrate cycle (TCA cycle); Fatty acid biosynthesis; Alanine, aspartate and glutamate metabolism; Glycine, serine and threonine metabolism; Valine, leucine and isoleucine biosynthesis; Lysine biosynthesis; Glyoxylate and dicarboxylate metabolism; Propanoate metabolism; Butanoate metabolism; Nicotinate and nicotinamide metabolism
